Synthesis and degradation of ketone bodies in Borrelia afzelii (strain PKo)
Subsystem of Path2Models BMID000000142808, a genome-scale metabolic model of Borrelia afzelii (strain PKo). It holds 2 reactions and 2 genes.
The model assigns no subsystems; reactions are grouped by the KEGG pathway of their KEGG reaction, so a group may be only a fragment of its pathway. Arrows are two-way because the pipeline did not curate directions.

1. acetyl-CoA:acetoacetyl-CoA C-acetyltransferase (thioester-hydrolysing, carboxymethyl-forming) (MNXR2982_i), EC 2.3.3.10, 4.1.3.5
   H(+) + CoA + (3S)-3-hydroxy-3-methylglutaryl-CoA(5-) ⇌ acetoacetyl-CoA(4-) + H2O + acetyl-CoA(4-)  (intracellular)
   Genes: BafPKo_0708
   KEGG R01978

2. Acetyl-CoA:acetyl-CoA C-acetyltransferase (MNXR341_i), EC 2.3.1.16, 2.3.1.9
   CoA + acetoacetyl-CoA(4-) ⇌ 2 acetyl-CoA(4-)  (intracellular)
   Genes: BafPKo_0107
   KEGG R00238

Genes: BafPKo_0107, BafPKo_0708